GLY transport in Acinetobacter baumannii strain 470.2122
Subsystem of iCN718 strain model 470.2122, a genome-scale metabolic model of Acinetobacter baumannii strain 470.2122. It holds 3 reactions.

reaction | equation | compartment | EC | gene rule | PMID
GLYabc: Glycine transport via ABC system | ATP C10H12N5O13P3 [cytosol] + Glycine [extracellular space] + H2O [cytosol] -> ADP C10H12N5O10P2 [cytosol] + Glycine [cytosol] + H+ [cytosol] + Phosphate [cytosol] | several | - | - | -
GLYt2r: Glycine reversible transport via proton symport | Glycine [extracellular space] + H+ [extracellular space] -> Glycine [cytosol] + H+ [cytosol] | several | - | - | -
GLYt4: Glycine transport via sodium symport | Glycine [extracellular space] + Sodium [extracellular space] -> Glycine [cytosol] + Sodium [cytosol] | several | - | - | -